Starch and sucrose metabolism in Saccharomyces cerevisiae S288C
Subsystem of Model Exported from COBRA Toolbox (hongzhonglu/yeast_GEM_multi_omics_analysis), a genome-scale metabolic model of Saccharomyces cerevisiae S288C. It holds 9 reactions and 21 genes.

1. 1,3-beta-glucan synthase
   UDP-D-glucose -> (1->3)-beta-D-glucan + H+ + UDP  (cytoplasm)
   Genes: (RHO1 [YPR165W] and FKS1 [YLR342W]) or (RHO1 [YPR165W] and GSC2 [YGR032W]) or (RHO1 [YPR165W] and FKS3 [YMR306W])
   Note: MetaNetX ID curated (PR #220)

2. 1,6-beta-glucan synthase
   UDP-D-glucose -> (1->6)-beta-D-glucan + H+ + UDP  (cytoplasm)
   Genes: SKN1 [YGR143W] or KRE6 [YPR159W]

3. alpha,alpha-trehalose-phosphate synthase (UDP-forming)
   D-glucose 6-phosphate + UDP-D-glucose -> alpha,alpha-trehalose 6-phosphate + H+ + UDP  (cytoplasm)
   Genes: (TPS1 [YBR126C] and TPS2 [YDR074W] and TSL1 [YML100W]) or (TPS1 [YBR126C] and TPS2 [YDR074W] and TPS3 [YMR261C])
   Note: MetaNetX ID curated (PR #220)

4. trehalose-phosphatase
   alpha,alpha-trehalose 6-phosphate + H2O -> phosphate + trehalose  (cytoplasm)
   Genes: (TPS1 [YBR126C] and TPS2 [YDR074W] and TSL1 [YML100W]) or (TPS1 [YBR126C] and TPS2 [YDR074W] and TPS3 [YMR261C])

5. alpha,alpha-trehalase
   H2O + trehalose -> 2 D-glucose  (cytoplasm)
   Genes: NTH1 [YDR001C]

6. exo-1,3-beta-glucan glucohydrase
   (1->3)-beta-D-glucan + H2O -> D-glucose  (cytoplasm)
   Genes: EXG2 [YDR261C] or BGL2 [YGR282C] or EXG1 [YLR300W] or DSE4 [YNR067C] or SPR1 [YOR190W]

7. glycogen (starch) synthase
   UDP-D-glucose -> glycogen + H+ + UDP  (cytoplasm)
   Genes: (GSY1 [YFR015C] and GLG2 [YJL137C]) or (GSY1 [YFR015C] and GLG1 [YKR058W]) or (GLG2 [YJL137C] and GSY2 [YLR258W]) or (GLG1 [YKR058W] and GSY2 [YLR258W])
   Note: MetaNetX ID curated (PR #220) | model.S(610,399) curated (PR #222)

8. glycogen phosphorylase
   glycogen + phosphate -> D-glucose 1-phosphate  (cytoplasm)
   Genes: GPH1 [YPR160W]

9. alpha-glucosidase
   H2O + 6-O-alpha-D-glucopyranosyl-D-fructofuranose -> D-fructose + D-glucose  (cytoplasm)

Genes: RHO1, FKS1, GSC2, FKS3, SKN1, KRE6, NTH1, TPS1, TPS2, TSL1, TPS3, EXG2, BGL2, EXG1, DSE4, SPR1, GSY1, GLG2, GLG1, GSY2, GPH1